One subsystem of Cherry (AsaLap/PlantGEMs), a genome-scale metabolic model of an organism or community that the file does not name: 15 reactions and 161 genes.

1. 4-coumarate--CoA ligase 1 / 4-coumaroyl-CoA synthase 1 (4CL1), EC 6.2.1.12
   3,4-Dihydroxy-trans-cinnamate + ATP_c + CoA_c → Caffeoyl-CoA + AMP_c + Pyrophosphate_c  (cytosol)
   Genes: mRNA:PAV01_REGINAg0052881 or mRNA:PAV01_REGINAg0011341 or mRNA:PAV02_REGINAg0137541 or mRNA:PAV03_REGINAg0154571 or mRNA:PAV01_REGINAg0035501 or mRNA:PAV02_REGINAg0137541 or mRNA:PAV01_REGINAg0011341 or mRNA:PAV03_REGINAg0154571 or mRNA:PAV01_REGINAg0011341 or mRNA:PAV01_REGINAg0011341 or mRNA:PAV02_REGINAg0137541 or mRNA:PAV03_REGINAg0154571 or mRNA:PAV06_REGINAg0277741

2. 4-coumarate--CoA ligase 1 / 4-coumaroyl-CoA synthase 1 (4CL1), EC 6.2.1.12
   Ferulate + ATP_c + CoA_c → Feruloyl-CoA + AMP_c + Pyrophosphate_c  (cytosol)
   Genes: mRNA:PAV01_REGINAg0052881 or mRNA:PAV01_REGINAg0011341 or mRNA:PAV02_REGINAg0137541 or mRNA:PAV03_REGINAg0154571 or mRNA:PAV01_REGINAg0035501 or mRNA:PAV02_REGINAg0137541 or mRNA:PAV01_REGINAg0011341 or mRNA:PAV03_REGINAg0154571 or mRNA:PAV01_REGINAg0011341 or mRNA:PAV01_REGINAg0011341 or mRNA:PAV02_REGINAg0137541 or mRNA:PAV03_REGINAg0154571 or mRNA:PAV06_REGINAg0277741

3. 4-coumarate--CoA ligase 1 / 4-coumaroyl-CoA synthase 1 (4CL1), EC 6.2.1.12
   Sinapate + ATP_c + CoA_c → Sinapoyl-CoA + AMP_c + Pyrophosphate_c  (cytosol)
   Genes: mRNA:PAV01_REGINAg0052881 or mRNA:PAV01_REGINAg0011341 or mRNA:PAV02_REGINAg0137541 or mRNA:PAV03_REGINAg0154571 or mRNA:PAV01_REGINAg0035501 or mRNA:PAV02_REGINAg0137541 or mRNA:PAV01_REGINAg0011341 or mRNA:PAV03_REGINAg0154571 or mRNA:PAV01_REGINAg0011341 or mRNA:PAV01_REGINAg0011341 or mRNA:PAV02_REGINAg0137541 or mRNA:PAV03_REGINAg0154571 or mRNA:PAV06_REGINAg0277741

4. trans-cinnamate 4-monooxygenase / cinnamic acid 4-hydroxylase (C4H) (CA4H) / cytochrome P450 73 (CYP73) (CYP73A5), EC 1.14.13.11
   trans-Cinnamate + Oxygen_c + NADPH + H+_c → 4-Coumarate + NADP+ + H2O_c  (cytosol)
   Genes: mRNA:PAV06_REGINAg0267601 or mRNA:PAV01_REGINAg0008311

5. 4-coumarate--CoA ligase 1 / 4-coumaroyl-CoA synthase 1 (4CL1), EC 6.2.1.12
   4-Coumarate + ATP_c + CoA_c → AMP_c + Pyrophosphate_c + p-Coumaroyl-CoA  (cytosol)
   Genes: mRNA:PAV01_REGINAg0052881 or mRNA:PAV01_REGINAg0011341 or mRNA:PAV02_REGINAg0137541 or mRNA:PAV03_REGINAg0154571 or mRNA:PAV01_REGINAg0035501 or mRNA:PAV02_REGINAg0137541 or mRNA:PAV01_REGINAg0011341 or mRNA:PAV03_REGINAg0154571 or mRNA:PAV01_REGINAg0011341 or mRNA:PAV01_REGINAg0011341 or mRNA:PAV02_REGINAg0137541 or mRNA:PAV03_REGINAg0154571 or mRNA:PAV06_REGINAg0277741

6. 2,3-biphosphoglycerate-independent phosphoglycerate mutase family protein / phosphoglyceromutase family protein, EC 4.1.1.-
   4-Coumarate → 4-Hydroxystyrene + CO2_c  (cytosol)
   Genes: mRNA:PAV03_REGINAg0174151

7. 2,3-biphosphoglycerate-independent phosphoglycerate mutase family protein / phosphoglyceromutase family protein, EC 4.1.1.-
   3,4-Dihydroxy-trans-cinnamate ⇌ 3,4-Dihydroxystyrene + CO2_c  (cytosol)
   Genes: mRNA:PAV03_REGINAg0174151

8. glycosyl hydrolase family 3 protein, EC 3.2.1.21
   cis-beta-D-Glucosyl-2-hydroxycinnamate + H2O_c → cis-2-Hydroxycinnamate + D-Glucose  (cytosol)
   Genes: mRNA:PAV01_REGINAg0016491 or mRNA:PAV08_REGINAg0384811 or mRNA:PAV01_REGINAg0072721 or mRNA:PAV01_REGINAg0043871 or mRNA:PAV04_REGINAg0212661 or mRNA:PAV06_REGINAg0264871 or mRNA:PAV06_REGINAg0281001 or mRNA:000235F_QUIVER_SUBSEQ_1-227049_OBJg0429391 or mRNA:000235F_QUIVER_SUBSEQ_1-227049_OBJg0429421 or mRNA:PAV02_REGINAg0106971 or mRNA:PAV06_REGINAg0264601 or mRNA:PAV06_REGINAg0281261 or mRNA:PAV08_REGINAg0387931 or mRNA:PAV06_REGINAg0281221 or mRNA:PAV05_REGINAg0260891 or mRNA:PAV02_REGINAg0120161 or mRNA:000517F_QUIVER_OBJg0459731 or mRNA:000235F_QUIVER_SUBSEQ_1-227049_OBJg0429411 or mRNA:PAV06_REGINAg0264691 or mRNA:PAV06_REGINAg0264641 or mRNA:PAV06_REGINAg0264731 or mRNA:PAV06_REGINAg0264711 or mRNA:PAV01_REGINAg0083271 or mRNA:PAV07_REGINAg0336551 or mRNA:PAV01_REGINAg0083231 or mRNA:PAV07_REGINAg0336551 or mRNA:PAV06_REGINAg0264711 or mRNA:PAV06_REGINAg0264731 or mRNA:PAV06_REGINAg0264741 or mRNA:PAV05_REGINAg0260891 or mRNA:PAV01_REGINAg0043871 or mRNA:PAV06_REGINAg0281001 or mRNA:PAV06_REGINAg0264871 or mRNA:PAV06_REGINAg0264801 or mRNA:000517F_QUIVER_OBJg0459731 or mRNA:PAV06_REGINAg0264751 or mRNA:PAV08_REGINAg0367851 or mRNA:PAV06_REGINAg0264711 or mRNA:PAV06_REGINAg0270291 or mRNA:PAV06_REGINAg0264601 or mRNA:PAV06_REGINAg0281261 or mRNA:000235F_QUIVER_SUBSEQ_1-227049_OBJg0429421 or mRNA:000235F_QUIVER_SUBSEQ_1-227049_OBJg0429391 or mRNA:PAV02_REGINAg0106971 or mRNA:PAV08_REGINAg0387931 or mRNA:PAV06_REGINAg0264871 or mRNA:PAV06_REGINAg0281001 or mRNA:PAV06_REGINAg0264801 or mRNA:PAV06_REGINAg0281221 or mRNA:PAV02_REGINAg0120161 or mRNA:PAV08_REGINAg0372331 or mRNA:PAV06_REGINAg0264751 or mRNA:PAV04_REGINAg0208321 or mRNA:PAV06_REGINAg0283951 or mRNA:PAV07_REGINAg0336811 or mRNA:PAV02_REGINAg0084631 or mRNA:PAV06_REGINAg0264791 or mRNA:PAV06_REGINAg0264691 or mRNA:PAV06_REGINAg0264861 or mRNA:000235F_QUIVER_SUBSEQ_1-227049_OBJg0429411 or mRNA:PAV02_REGINAg0120201 or mRNA:PAV08_REGINAg0367851 or mRNA:PAV06_REGINAg0281331 or mRNA:PAV06_REGINAg0264641 or mRNA:PAV01_REGINAg0074311 or mRNA:PAV06_REGINAg0264711 or mRNA:000235F_QUIVER_SUBSEQ_1-227049_OBJg0429401 or mRNA:PAV06_REGINAg0264731 or mRNA:PAV08_REGINAg0368011 or mRNA:PAV01_REGINAg0083271 or mRNA:PAV01_REGINAg0002101 or mRNA:PAV07_REGINAg0336551 or mRNA:PAV01_REGINAg0083231 or mRNA:PAV02_REGINAg0120141 or mRNA:PAV06_REGINAg0264601 or mRNA:PAV06_REGINAg0281261 or mRNA:PAV08_REGINAg0387931 or mRNA:000235F_QUIVER_SUBSEQ_1-227049_OBJg0429421 or mRNA:000235F_QUIVER_SUBSEQ_1-227049_OBJg0429391 or mRNA:PAV02_REGINAg0106971 or mRNA:PAV06_REGINAg0281001 or mRNA:PAV06_REGINAg0264871 or mRNA:PAV06_REGINAg0264801 or mRNA:PAV02_REGINAg0120161 or mRNA:PAV06_REGINAg0281221 or mRNA:PAV08_REGINAg0372331 or mRNA:PAV06_REGINAg0264751 or mRNA:PAV04_REGINAg0208321 or mRNA:PAV07_REGINAg0336811 or mRNA:PAV06_REGINAg0283951 or mRNA:PAV02_REGINAg0084631 or mRNA:PAV06_REGINAg0264791 or mRNA:PAV06_REGINAg0264691 or mRNA:000235F_QUIVER_SUBSEQ_1-227049_OBJg0429411 or mRNA:PAV06_REGINAg0264861 or mRNA:PAV02_REGINAg0120201 or mRNA:PAV08_REGINAg0367851 or mRNA:PAV01_REGINAg0074311 or mRNA:PAV06_REGINAg0281331 or mRNA:PAV06_REGINAg0264711 or mRNA:PAV06_REGINAg0264641 or mRNA:PAV06_REGINAg0264731 or mRNA:PAV08_REGINAg0368011 or mRNA:PAV01_REGINAg0083271 or mRNA:PAV01_REGINAg0002101 or mRNA:PAV07_REGINAg0336551 or mRNA:PAV01_REGINAg0083231 or mRNA:PAV02_REGINAg0120141

9. 4-coumarate--CoA ligase 1 / 4-coumaroyl-CoA synthase 1 (4CL1), EC 6.2.1.12
   ATP_c + trans-Cinnamate + CoA_c → Cinnamoyl-CoA + AMP_c + Pyrophosphate_c  (cytosol)
   Genes: mRNA:PAV01_REGINAg0052881 or mRNA:PAV01_REGINAg0011341 or mRNA:PAV02_REGINAg0137541 or mRNA:PAV03_REGINAg0154571 or mRNA:PAV01_REGINAg0035501 or mRNA:PAV02_REGINAg0137541 or mRNA:PAV01_REGINAg0011341 or mRNA:PAV03_REGINAg0154571 or mRNA:PAV01_REGINAg0011341 or mRNA:PAV01_REGINAg0011341 or mRNA:PAV02_REGINAg0137541 or mRNA:PAV03_REGINAg0154571 or mRNA:PAV06_REGINAg0277741

10. peroxidase, putative, EC 1.11.1.7
   Coniferyl alcohol_c → Lignin  (cytosol)
   Genes: mRNA:PAV03_REGINAg0171231 or mRNA:PAV08_REGINAg0400391 or mRNA:PAV03_REGINAg0171221 or mRNA:PAV04_REGINAg0187261 or mRNA:PAV01_REGINAg0050701 or mRNA:PAV06_REGINAg0268221 or mRNA:PAV06_REGINAg0305611 or mRNA:PAV06_REGINAg0268281 or mRNA:PAV01_REGINAg0050701 or mRNA:PAV06_REGINAg0268221 or mRNA:PAV03_REGINAg0155471 or mRNA:PAV06_REGINAg0305611 or mRNA:PAV02_REGINAg0128991 or mRNA:PAV06_REGINAg0268281 or mRNA:PAV07_REGINAg0344631 or mRNA:000734F_QUIVER_OBJg0472511 or mRNA:PAV05_REGINAg0253481 or mRNA:PAV01_REGINAg0040341 or mRNA:PAV05_REGINAg0253491 or mRNA:PAV04_REGINAg0200391 or mRNA:PAV07_REGINAg0321431 or mRNA:PAV01_REGINAg0055221 or mRNA:PAV07_REGINAg0344631 or mRNA:PAV05_REGINAg0230111 or mRNA:PAV02_REGINAg0128991 or mRNA:PAV06_REGINAg0268221 or mRNA:PAV06_REGINAg0305611 or mRNA:PAV06_REGINAg0263891 or mRNA:PAV03_REGINAg0155471 or mRNA:PAV06_REGINAg0268281 or mRNA:PAV06_REGINAg0268241 or mRNA:PAV07_REGINAg0332471 or mRNA:PAV01_REGINAg0015321 or mRNA:PAV06_REGINAg0263901 or mRNA:PAV06_REGINAg0268261 or mRNA:PAV07_REGINAg0341431 or mRNA:PAV08_REGINAg0380521 or mRNA:PAV07_REGINAg0332471 or mRNA:PAV06_REGINAg0263891 or mRNA:PAV01_REGINAg0045821 or mRNA:PAV07_REGINAg0344631 or mRNA:PAV01_REGINAg0055221 or mRNA:PAV02_REGINAg0128991 or mRNA:PAV05_REGINAg0230111 or mRNA:PAV06_REGINAg0263891 or mRNA:PAV07_REGINAg0332471 or mRNA:PAV06_REGINAg0305611 or mRNA:PAV06_REGINAg0268221 or mRNA:PAV01_REGINAg0015321 or mRNA:PAV01_REGINAg0050701 or mRNA:PAV06_REGINAg0268281 or mRNA:PAV06_REGINAg0268261 or mRNA:PAV07_REGINAg0344631 or mRNA:PAV01_REGINAg0055221 or mRNA:PAV02_REGINAg0128991 or mRNA:PAV05_REGINAg0230111 or mRNA:PAV06_REGINAg0263891 or mRNA:PAV06_REGINAg0305611 or mRNA:PAV07_REGINAg0332471 or mRNA:PAV06_REGINAg0268221 or mRNA:PAV01_REGINAg0015321 or mRNA:PAV06_REGINAg0268281 or mRNA:PAV01_REGINAg0050701 or mRNA:PAV06_REGINAg0268261 or mRNA:PAV01_REGINAg0010571 or mRNA:PAV06_REGINAg0296221 or mRNA:PAV01_REGINAg0066231 or mRNA:PAV06_REGINAg0293331 or mRNA:PAV06_REGINAg0293291 or mRNA:PAV06_REGINAg0293321 or mRNA:PAV04_REGINAg0191701 or mRNA:000661F_QUIVER_OBJg0468611 or mRNA:PAV06_REGINAg0298551 or mRNA:PAV04_REGINAg0186651 or mRNA:PAV06_REGINAg0263851 or mRNA:PAV06_REGINAg0263871 or mRNA:PAV07_REGINAg0332471 or mRNA:PAV06_REGINAg0263881 or mRNA:PAV06_REGINAg0263891 or mRNA:PAV06_REGINAg0263871 or mRNA:PAV07_REGINAg0332471 or mRNA:PAV06_REGINAg0263851 or mRNA:PAV06_REGINAg0263881 or mRNA:PAV06_REGINAg0263891 or mRNA:PAV01_REGINAg0019891 or mRNA:PAV08_REGINAg0400391 or mRNA:PAV07_REGINAg0355521 or mRNA:PAV01_REGINAg0079091 or mRNA:PAV04_REGINAg0226231 or mRNA:PAV04_REGINAg0187261 or mRNA:PAV03_REGINAg0171221 or mRNA:PAV03_REGINAg0171231 or mRNA:PAV08_REGINAg0400391 or mRNA:PAV07_REGINAg0321431 or mRNA:PAV03_REGINAg0171231 or mRNA:PAV08_REGINAg0400391 or mRNA:PAV04_REGINAg0187261 or mRNA:PAV03_REGINAg0171221 or mRNA:PAV05_REGINAg0253481 or mRNA:000734F_QUIVER_OBJg0472511 or mRNA:PAV01_REGINAg0040341 or mRNA:PAV05_REGINAg0253491 or mRNA:PAV06_REGINAg0263851 or mRNA:PAV06_REGINAg0263871 or mRNA:PAV07_REGINAg0332471 or mRNA:PAV02_REGINAg0128991 or mRNA:PAV06_REGINAg0263851 or mRNA:PAV06_REGINAg0263871 or mRNA:PAV07_REGINAg0332471 or mRNA:PAV06_REGINAg0263891 or mRNA:PAV02_REGINAg0128991 or mRNA:PAV06_REGINAg0296221 or mRNA:PAV01_REGINAg0010571 or mRNA:PAV01_REGINAg0066231 or mRNA:PAV06_REGINAg0263871 or mRNA:PAV06_REGINAg0263851 or mRNA:PAV07_REGINAg0332471 or mRNA:PAV07_REGINAg0344631 or mRNA:PAV06_REGINAg0263891 or mRNA:PAV02_REGINAg0128991 or mRNA:PAV06_REGINAg0263871 or mRNA:PAV06_REGINAg0263851 or mRNA:PAV07_REGINAg0332471 or mRNA:PAV02_REGINAg0128991 or mRNA:PAV03_REGINAg0171231 or mRNA:PAV04_REGINAg0187261 or mRNA:PAV03_REGINAg0171221 or mRNA:PAV08_REGINAg0400391 or mRNA:PAV01_REGINAg0015321 or mRNA:PAV02_REGINAg0128991 or mRNA:PAV05_REGINAg0253481 or mRNA:000734F_QUIVER_OBJg0472511 or mRNA:PAV01_REGINAg0040341 or mRNA:PAV05_REGINAg0253491 or mRNA:PAV04_REGINAg0186651 or mRNA:PAV06_REGINAg0298551 or mRNA:PAV07_REGINAg0321431 or mRNA:PAV01_REGINAg0010571 or mRNA:PAV06_REGINAg0296221 or mRNA:PAV01_REGINAg0066231 or mRNA:PAV01_REGINAg0058271 or mRNA:PAV04_REGINAg0211091 or mRNA:PAV07_REGINAg0344631 or mRNA:PAV01_REGINAg0055221 or mRNA:PAV02_REGINAg0128991 or mRNA:PAV05_REGINAg0230111 or mRNA:PAV06_REGINAg0305611 or mRNA:PAV06_REGINAg0263891 or mRNA:PAV06_REGINAg0268221 or mRNA:PAV06_REGINAg0268281 or mRNA:PAV07_REGINAg0332471 or mRNA:PAV01_REGINAg0015321 or mRNA:PAV06_REGINAg0268251 or mRNA:PAV06_REGINAg0296221 or mRNA:PAV01_REGINAg0010571 or mRNA:PAV01_REGINAg0066231 or mRNA:PAV06_REGINAg0296221 or mRNA:PAV01_REGINAg0010571 or mRNA:PAV06_REGINAg0268221 or mRNA:PAV03_REGINAg0155471 or mRNA:PAV06_REGINAg0305611 or mRNA:PAV01_REGINAg0050701 or mRNA:PAV02_REGINAg0128991 or mRNA:PAV06_REGINAg0268281 or mRNA:PAV06_REGINAg0305541 or mRNA:PAV06_REGINAg0268251 or mRNA:PAV06_REGINAg0268241 or mRNA:PAV06_REGINAg0268191 or mRNA:PAV06_REGINAg0268261 or mRNA:PAV06_REGINAg0268271 or mRNA:PAV06_REGINAg0263891 or mRNA:PAV07_REGINAg0332471 or mRNA:PAV07_REGINAg0344631 or mRNA:PAV07_REGINAg0332471 or mRNA:PAV06_REGINAg0263881 or mRNA:PAV06_REGINAg0263871 or mRNA:PAV06_REGINAg0263851 or mRNA:PAV06_REGINAg0263891 or mRNA:PAV02_REGINAg0128991 or mRNA:PAV06_REGINAg0263901 or mRNA:PAV06_REGINAg0268221 or mRNA:PAV01_REGINAg0055221 or mRNA:PAV06_REGINAg0305611 or mRNA:PAV07_REGINAg0344631 or mRNA:PAV06_REGINAg0268281 or mRNA:PAV07_REGINAg0332471 or mRNA:PAV06_REGINAg0263851 or mRNA:PAV06_REGINAg0263871 or mRNA:PAV06_REGINAg0263881 or mRNA:PAV06_REGINAg0263891 or mRNA:PAV06_REGINAg0263901 or mRNA:PAV06_REGINAg0296221 or mRNA:PAV01_REGINAg0010571 or mRNA:PAV01_REGINAg0066231 or mRNA:PAV04_REGINAg0187261 or mRNA:PAV03_REGINAg0171221 or mRNA:PAV03_REGINAg0171231 or mRNA:PAV07_REGINAg0321431 or mRNA:PAV06_REGINAg0263881 or mRNA:PAV07_REGINAg0332471 or mRNA:PAV06_REGINAg0263871 or mRNA:PAV06_REGINAg0263851 or mRNA:PAV06_REGINAg0263891 or mRNA:PAV06_REGINAg0263901 or mRNA:PAV07_REGINAg0332471 or mRNA:PAV06_REGINAg0263871 or mRNA:PAV06_REGINAg0263881 or mRNA:PAV06_REGINAg0263851 or mRNA:PAV07_REGINAg0344631 or mRNA:000734F_QUIVER_OBJg0472511 or mRNA:PAV05_REGINAg0253481 or mRNA:PAV01_REGINAg0040341 or mRNA:PAV07_REGINAg0346091 or mRNA:PAV02_REGINAg0132651 or mRNA:PAV05_REGINAg0253481 or mRNA:000734F_QUIVER_OBJg0472511 or mRNA:PAV01_REGINAg0040341 or mRNA:PAV05_REGINAg0253491 or mRNA:PAV02_REGINAg0132651 or mRNA:PAV07_REGINAg0346091 or mRNA:PAV06_REGINAg0268221 or mRNA:PAV03_REGINAg0155471 or mRNA:PAV02_REGINAg0128991 or mRNA:PAV06_REGINAg0268281 or mRNA:PAV06_REGINAg0305611 or mRNA:PAV01_REGINAg0050701 or mRNA:PAV06_REGINAg0268251 or mRNA:PAV06_REGINAg0268191 or mRNA:PAV06_REGINAg0268241 or mRNA:PAV06_REGINAg0268261 or mRNA:PAV06_REGINAg0305541 or mRNA:PAV06_REGINAg0263891 or mRNA:PAV01_REGINAg0055221 or mRNA:PAV07_REGINAg0344631 or mRNA:PAV06_REGINAg0268221 or mRNA:PAV03_REGINAg0155471 or mRNA:PAV06_REGINAg0268281 or mRNA:PAV02_REGINAg0128991 or mRNA:PAV01_REGINAg0050701 or mRNA:PAV06_REGINAg0305611 or mRNA:PAV06_REGINAg0268191 or mRNA:PAV06_REGINAg0268241 or mRNA:PAV06_REGINAg0268251 or mRNA:PAV06_REGINAg0268261 or mRNA:PAV06_REGINAg0305541 or mRNA:PAV06_REGINAg0263891 or mRNA:PAV01_REGINAg0079091 or mRNA:PAV04_REGINAg0226231 or mRNA:PAV07_REGINAg0355521 or mRNA:PAV01_REGINAg0079091 or mRNA:PAV04_REGINAg0226231 or mRNA:PAV07_REGINAg0355521 or mRNA:PAV01_REGINAg0079091 or mRNA:PAV04_REGINAg0226231 or mRNA:PAV07_REGINAg0355521 or mRNA:PAV07_REGINAg0344631 or mRNA:PAV01_REGINAg0055221 or mRNA:PAV05_REGINAg0230111 or mRNA:PAV02_REGINAg0128991 or mRNA:PAV06_REGINAg0263891 or mRNA:PAV06_REGINAg0305611 or mRNA:PAV07_REGINAg0332471 or mRNA:PAV06_REGINAg0263871 or mRNA:PAV01_REGINAg0015321 or mRNA:PAV06_REGINAg0268221 or mRNA:PAV06_REGINAg0268241 or mRNA:PAV06_REGINAg0296221 or mRNA:PAV01_REGINAg0010571 or mRNA:PAV01_REGINAg0066231

11. cinnamyl-alcohol dehydrogenase (CAD), EC 1.1.1.195
   Sinapoyl aldehyde + NADPH → Sinapyl alcohol_c + NADP+  (cytosol)
   Genes: mRNA:PAV08_REGINAg0383491 or mRNA:PAV08_REGINAg0383471 or mRNA:PAV06_REGINAg0297281 or mRNA:PAV06_REGINAg0316041 or mRNA:PAV06_REGINAg0316091 or mRNA:PAV06_REGINAg0316121 or mRNA:PAV06_REGINAg0316101 or mRNA:PAV08_REGINAg0383491 or mRNA:PAV08_REGINAg0383471 or mRNA:PAV06_REGINAg0297281 or mRNA:PAV06_REGINAg0287291 or mRNA:PAV06_REGINAg0316041 or mRNA:PAV06_REGINAg0315811 or mRNA:PAV06_REGINAg0316121 or mRNA:PAV06_REGINAg0316091 or mRNA:PAV06_REGINAg0316101

12. peroxidase, putative, EC 1.11.1.7
   Sinapyl alcohol_c → Lignin  (cytosol)
   Genes: mRNA:PAV03_REGINAg0171231 or mRNA:PAV08_REGINAg0400391 or mRNA:PAV03_REGINAg0171221 or mRNA:PAV04_REGINAg0187261 or mRNA:PAV01_REGINAg0050701 or mRNA:PAV06_REGINAg0268221 or mRNA:PAV06_REGINAg0305611 or mRNA:PAV06_REGINAg0268281 or mRNA:PAV01_REGINAg0050701 or mRNA:PAV06_REGINAg0268221 or mRNA:PAV03_REGINAg0155471 or mRNA:PAV06_REGINAg0305611 or mRNA:PAV02_REGINAg0128991 or mRNA:PAV06_REGINAg0268281 or mRNA:PAV07_REGINAg0344631 or mRNA:000734F_QUIVER_OBJg0472511 or mRNA:PAV05_REGINAg0253481 or mRNA:PAV01_REGINAg0040341 or mRNA:PAV05_REGINAg0253491 or mRNA:PAV04_REGINAg0200391 or mRNA:PAV07_REGINAg0321431 or mRNA:PAV01_REGINAg0055221 or mRNA:PAV07_REGINAg0344631 or mRNA:PAV05_REGINAg0230111 or mRNA:PAV02_REGINAg0128991 or mRNA:PAV06_REGINAg0268221 or mRNA:PAV06_REGINAg0305611 or mRNA:PAV06_REGINAg0263891 or mRNA:PAV03_REGINAg0155471 or mRNA:PAV06_REGINAg0268281 or mRNA:PAV06_REGINAg0268241 or mRNA:PAV07_REGINAg0332471 or mRNA:PAV01_REGINAg0015321 or mRNA:PAV06_REGINAg0263901 or mRNA:PAV06_REGINAg0268261 or mRNA:PAV07_REGINAg0341431 or mRNA:PAV08_REGINAg0380521 or mRNA:PAV07_REGINAg0332471 or mRNA:PAV06_REGINAg0263891 or mRNA:PAV01_REGINAg0045821 or mRNA:PAV07_REGINAg0344631 or mRNA:PAV01_REGINAg0055221 or mRNA:PAV02_REGINAg0128991 or mRNA:PAV05_REGINAg0230111 or mRNA:PAV06_REGINAg0263891 or mRNA:PAV07_REGINAg0332471 or mRNA:PAV06_REGINAg0305611 or mRNA:PAV06_REGINAg0268221 or mRNA:PAV01_REGINAg0015321 or mRNA:PAV01_REGINAg0050701 or mRNA:PAV06_REGINAg0268281 or mRNA:PAV06_REGINAg0268261 or mRNA:PAV07_REGINAg0344631 or mRNA:PAV01_REGINAg0055221 or mRNA:PAV02_REGINAg0128991 or mRNA:PAV05_REGINAg0230111 or mRNA:PAV06_REGINAg0263891 or mRNA:PAV06_REGINAg0305611 or mRNA:PAV07_REGINAg0332471 or mRNA:PAV06_REGINAg0268221 or mRNA:PAV01_REGINAg0015321 or mRNA:PAV06_REGINAg0268281 or mRNA:PAV01_REGINAg0050701 or mRNA:PAV06_REGINAg0268261 or mRNA:PAV01_REGINAg0010571 or mRNA:PAV06_REGINAg0296221 or mRNA:PAV01_REGINAg0066231 or mRNA:PAV06_REGINAg0293331 or mRNA:PAV06_REGINAg0293291 or mRNA:PAV06_REGINAg0293321 or mRNA:PAV04_REGINAg0191701 or mRNA:000661F_QUIVER_OBJg0468611 or mRNA:PAV06_REGINAg0298551 or mRNA:PAV04_REGINAg0186651 or mRNA:PAV06_REGINAg0263851 or mRNA:PAV06_REGINAg0263871 or mRNA:PAV07_REGINAg0332471 or mRNA:PAV06_REGINAg0263881 or mRNA:PAV06_REGINAg0263891 or mRNA:PAV06_REGINAg0263871 or mRNA:PAV07_REGINAg0332471 or mRNA:PAV06_REGINAg0263851 or mRNA:PAV06_REGINAg0263881 or mRNA:PAV06_REGINAg0263891 or mRNA:PAV01_REGINAg0019891 or mRNA:PAV08_REGINAg0400391 or mRNA:PAV07_REGINAg0355521 or mRNA:PAV01_REGINAg0079091 or mRNA:PAV04_REGINAg0226231 or mRNA:PAV04_REGINAg0187261 or mRNA:PAV03_REGINAg0171221 or mRNA:PAV03_REGINAg0171231 or mRNA:PAV08_REGINAg0400391 or mRNA:PAV07_REGINAg0321431 or mRNA:PAV03_REGINAg0171231 or mRNA:PAV08_REGINAg0400391 or mRNA:PAV04_REGINAg0187261 or mRNA:PAV03_REGINAg0171221 or mRNA:PAV05_REGINAg0253481 or mRNA:000734F_QUIVER_OBJg0472511 or mRNA:PAV01_REGINAg0040341 or mRNA:PAV05_REGINAg0253491 or mRNA:PAV06_REGINAg0263851 or mRNA:PAV06_REGINAg0263871 or mRNA:PAV07_REGINAg0332471 or mRNA:PAV02_REGINAg0128991 or mRNA:PAV06_REGINAg0263851 or mRNA:PAV06_REGINAg0263871 or mRNA:PAV07_REGINAg0332471 or mRNA:PAV06_REGINAg0263891 or mRNA:PAV02_REGINAg0128991 or mRNA:PAV06_REGINAg0296221 or mRNA:PAV01_REGINAg0010571 or mRNA:PAV01_REGINAg0066231 or mRNA:PAV06_REGINAg0263871 or mRNA:PAV06_REGINAg0263851 or mRNA:PAV07_REGINAg0332471 or mRNA:PAV07_REGINAg0344631 or mRNA:PAV06_REGINAg0263891 or mRNA:PAV02_REGINAg0128991 or mRNA:PAV06_REGINAg0263871 or mRNA:PAV06_REGINAg0263851 or mRNA:PAV07_REGINAg0332471 or mRNA:PAV02_REGINAg0128991 or mRNA:PAV03_REGINAg0171231 or mRNA:PAV04_REGINAg0187261 or mRNA:PAV03_REGINAg0171221 or mRNA:PAV08_REGINAg0400391 or mRNA:PAV01_REGINAg0015321 or mRNA:PAV02_REGINAg0128991 or mRNA:PAV05_REGINAg0253481 or mRNA:000734F_QUIVER_OBJg0472511 or mRNA:PAV01_REGINAg0040341 or mRNA:PAV05_REGINAg0253491 or mRNA:PAV04_REGINAg0186651 or mRNA:PAV06_REGINAg0298551 or mRNA:PAV07_REGINAg0321431 or mRNA:PAV01_REGINAg0010571 or mRNA:PAV06_REGINAg0296221 or mRNA:PAV01_REGINAg0066231 or mRNA:PAV01_REGINAg0058271 or mRNA:PAV04_REGINAg0211091 or mRNA:PAV07_REGINAg0344631 or mRNA:PAV01_REGINAg0055221 or mRNA:PAV02_REGINAg0128991 or mRNA:PAV05_REGINAg0230111 or mRNA:PAV06_REGINAg0305611 or mRNA:PAV06_REGINAg0263891 or mRNA:PAV06_REGINAg0268221 or mRNA:PAV06_REGINAg0268281 or mRNA:PAV07_REGINAg0332471 or mRNA:PAV01_REGINAg0015321 or mRNA:PAV06_REGINAg0268251 or mRNA:PAV06_REGINAg0296221 or mRNA:PAV01_REGINAg0010571 or mRNA:PAV01_REGINAg0066231 or mRNA:PAV06_REGINAg0296221 or mRNA:PAV01_REGINAg0010571 or mRNA:PAV06_REGINAg0268221 or mRNA:PAV03_REGINAg0155471 or mRNA:PAV06_REGINAg0305611 or mRNA:PAV01_REGINAg0050701 or mRNA:PAV02_REGINAg0128991 or mRNA:PAV06_REGINAg0268281 or mRNA:PAV06_REGINAg0305541 or mRNA:PAV06_REGINAg0268251 or mRNA:PAV06_REGINAg0268241 or mRNA:PAV06_REGINAg0268191 or mRNA:PAV06_REGINAg0268261 or mRNA:PAV06_REGINAg0268271 or mRNA:PAV06_REGINAg0263891 or mRNA:PAV07_REGINAg0332471 or mRNA:PAV07_REGINAg0344631 or mRNA:PAV07_REGINAg0332471 or mRNA:PAV06_REGINAg0263881 or mRNA:PAV06_REGINAg0263871 or mRNA:PAV06_REGINAg0263851 or mRNA:PAV06_REGINAg0263891 or mRNA:PAV02_REGINAg0128991 or mRNA:PAV06_REGINAg0263901 or mRNA:PAV06_REGINAg0268221 or mRNA:PAV01_REGINAg0055221 or mRNA:PAV06_REGINAg0305611 or mRNA:PAV07_REGINAg0344631 or mRNA:PAV06_REGINAg0268281 or mRNA:PAV07_REGINAg0332471 or mRNA:PAV06_REGINAg0263851 or mRNA:PAV06_REGINAg0263871 or mRNA:PAV06_REGINAg0263881 or mRNA:PAV06_REGINAg0263891 or mRNA:PAV06_REGINAg0263901 or mRNA:PAV06_REGINAg0296221 or mRNA:PAV01_REGINAg0010571 or mRNA:PAV01_REGINAg0066231 or mRNA:PAV04_REGINAg0187261 or mRNA:PAV03_REGINAg0171221 or mRNA:PAV03_REGINAg0171231 or mRNA:PAV07_REGINAg0321431 or mRNA:PAV06_REGINAg0263881 or mRNA:PAV07_REGINAg0332471 or mRNA:PAV06_REGINAg0263871 or mRNA:PAV06_REGINAg0263851 or mRNA:PAV06_REGINAg0263891 or mRNA:PAV06_REGINAg0263901 or mRNA:PAV07_REGINAg0332471 or mRNA:PAV06_REGINAg0263871 or mRNA:PAV06_REGINAg0263881 or mRNA:PAV06_REGINAg0263851 or mRNA:PAV07_REGINAg0344631 or mRNA:000734F_QUIVER_OBJg0472511 or mRNA:PAV05_REGINAg0253481 or mRNA:PAV01_REGINAg0040341 or mRNA:PAV07_REGINAg0346091 or mRNA:PAV02_REGINAg0132651 or mRNA:PAV05_REGINAg0253481 or mRNA:000734F_QUIVER_OBJg0472511 or mRNA:PAV01_REGINAg0040341 or mRNA:PAV05_REGINAg0253491 or mRNA:PAV02_REGINAg0132651 or mRNA:PAV07_REGINAg0346091 or mRNA:PAV06_REGINAg0268221 or mRNA:PAV03_REGINAg0155471 or mRNA:PAV02_REGINAg0128991 or mRNA:PAV06_REGINAg0268281 or mRNA:PAV06_REGINAg0305611 or mRNA:PAV01_REGINAg0050701 or mRNA:PAV06_REGINAg0268251 or mRNA:PAV06_REGINAg0268191 or mRNA:PAV06_REGINAg0268241 or mRNA:PAV06_REGINAg0268261 or mRNA:PAV06_REGINAg0305541 or mRNA:PAV06_REGINAg0263891 or mRNA:PAV01_REGINAg0055221 or mRNA:PAV07_REGINAg0344631 or mRNA:PAV06_REGINAg0268221 or mRNA:PAV03_REGINAg0155471 or mRNA:PAV06_REGINAg0268281 or mRNA:PAV02_REGINAg0128991 or mRNA:PAV01_REGINAg0050701 or mRNA:PAV06_REGINAg0305611 or mRNA:PAV06_REGINAg0268191 or mRNA:PAV06_REGINAg0268241 or mRNA:PAV06_REGINAg0268251 or mRNA:PAV06_REGINAg0268261 or mRNA:PAV06_REGINAg0305541 or mRNA:PAV06_REGINAg0263891 or mRNA:PAV01_REGINAg0079091 or mRNA:PAV04_REGINAg0226231 or mRNA:PAV07_REGINAg0355521 or mRNA:PAV01_REGINAg0079091 or mRNA:PAV04_REGINAg0226231 or mRNA:PAV07_REGINAg0355521 or mRNA:PAV01_REGINAg0079091 or mRNA:PAV04_REGINAg0226231 or mRNA:PAV07_REGINAg0355521 or mRNA:PAV07_REGINAg0344631 or mRNA:PAV01_REGINAg0055221 or mRNA:PAV05_REGINAg0230111 or mRNA:PAV02_REGINAg0128991 or mRNA:PAV06_REGINAg0263891 or mRNA:PAV06_REGINAg0305611 or mRNA:PAV07_REGINAg0332471 or mRNA:PAV06_REGINAg0263871 or mRNA:PAV01_REGINAg0015321 or mRNA:PAV06_REGINAg0268221 or mRNA:PAV06_REGINAg0268241 or mRNA:PAV06_REGINAg0296221 or mRNA:PAV01_REGINAg0010571 or mRNA:PAV01_REGINAg0066231

13. cinnamyl-alcohol dehydrogenase, putative, EC 1.1.1.195
   4-Coumaryl alcohol_c + NADP+ ⇌ 4-Hydroxycinnamyl aldehyde + NADPH  (cytosol)
   Genes: mRNA:PAV08_REGINAg0383491 or mRNA:PAV08_REGINAg0383471 or mRNA:PAV06_REGINAg0297281 or mRNA:PAV06_REGINAg0316041 or mRNA:PAV06_REGINAg0316091 or mRNA:PAV06_REGINAg0316121 or mRNA:PAV06_REGINAg0316101 or mRNA:PAV08_REGINAg0383491 or mRNA:PAV08_REGINAg0383471 or mRNA:PAV06_REGINAg0297281 or mRNA:PAV06_REGINAg0287291 or mRNA:PAV06_REGINAg0316041 or mRNA:PAV06_REGINAg0315811 or mRNA:PAV06_REGINAg0316121 or mRNA:PAV06_REGINAg0316091 or mRNA:PAV06_REGINAg0316101

14. peroxidase, putative, EC 1.11.1.7
   4-Coumaryl alcohol_c → Lignin  (cytosol)
   Genes: mRNA:PAV03_REGINAg0171231 or mRNA:PAV08_REGINAg0400391 or mRNA:PAV03_REGINAg0171221 or mRNA:PAV04_REGINAg0187261 or mRNA:PAV01_REGINAg0050701 or mRNA:PAV06_REGINAg0268221 or mRNA:PAV06_REGINAg0305611 or mRNA:PAV06_REGINAg0268281 or mRNA:PAV01_REGINAg0050701 or mRNA:PAV06_REGINAg0268221 or mRNA:PAV03_REGINAg0155471 or mRNA:PAV06_REGINAg0305611 or mRNA:PAV02_REGINAg0128991 or mRNA:PAV06_REGINAg0268281 or mRNA:PAV07_REGINAg0344631 or mRNA:000734F_QUIVER_OBJg0472511 or mRNA:PAV05_REGINAg0253481 or mRNA:PAV01_REGINAg0040341 or mRNA:PAV05_REGINAg0253491 or mRNA:PAV04_REGINAg0200391 or mRNA:PAV07_REGINAg0321431 or mRNA:PAV01_REGINAg0055221 or mRNA:PAV07_REGINAg0344631 or mRNA:PAV05_REGINAg0230111 or mRNA:PAV02_REGINAg0128991 or mRNA:PAV06_REGINAg0268221 or mRNA:PAV06_REGINAg0305611 or mRNA:PAV06_REGINAg0263891 or mRNA:PAV03_REGINAg0155471 or mRNA:PAV06_REGINAg0268281 or mRNA:PAV06_REGINAg0268241 or mRNA:PAV07_REGINAg0332471 or mRNA:PAV01_REGINAg0015321 or mRNA:PAV06_REGINAg0263901 or mRNA:PAV06_REGINAg0268261 or mRNA:PAV07_REGINAg0341431 or mRNA:PAV08_REGINAg0380521 or mRNA:PAV07_REGINAg0332471 or mRNA:PAV06_REGINAg0263891 or mRNA:PAV01_REGINAg0045821 or mRNA:PAV07_REGINAg0344631 or mRNA:PAV01_REGINAg0055221 or mRNA:PAV02_REGINAg0128991 or mRNA:PAV05_REGINAg0230111 or mRNA:PAV06_REGINAg0263891 or mRNA:PAV07_REGINAg0332471 or mRNA:PAV06_REGINAg0305611 or mRNA:PAV06_REGINAg0268221 or mRNA:PAV01_REGINAg0015321 or mRNA:PAV01_REGINAg0050701 or mRNA:PAV06_REGINAg0268281 or mRNA:PAV06_REGINAg0268261 or mRNA:PAV07_REGINAg0344631 or mRNA:PAV01_REGINAg0055221 or mRNA:PAV02_REGINAg0128991 or mRNA:PAV05_REGINAg0230111 or mRNA:PAV06_REGINAg0263891 or mRNA:PAV06_REGINAg0305611 or mRNA:PAV07_REGINAg0332471 or mRNA:PAV06_REGINAg0268221 or mRNA:PAV01_REGINAg0015321 or mRNA:PAV06_REGINAg0268281 or mRNA:PAV01_REGINAg0050701 or mRNA:PAV06_REGINAg0268261 or mRNA:PAV01_REGINAg0010571 or mRNA:PAV06_REGINAg0296221 or mRNA:PAV01_REGINAg0066231 or mRNA:PAV06_REGINAg0293331 or mRNA:PAV06_REGINAg0293291 or mRNA:PAV06_REGINAg0293321 or mRNA:PAV04_REGINAg0191701 or mRNA:000661F_QUIVER_OBJg0468611 or mRNA:PAV06_REGINAg0298551 or mRNA:PAV04_REGINAg0186651 or mRNA:PAV06_REGINAg0263851 or mRNA:PAV06_REGINAg0263871 or mRNA:PAV07_REGINAg0332471 or mRNA:PAV06_REGINAg0263881 or mRNA:PAV06_REGINAg0263891 or mRNA:PAV06_REGINAg0263871 or mRNA:PAV07_REGINAg0332471 or mRNA:PAV06_REGINAg0263851 or mRNA:PAV06_REGINAg0263881 or mRNA:PAV06_REGINAg0263891 or mRNA:PAV01_REGINAg0019891 or mRNA:PAV08_REGINAg0400391 or mRNA:PAV07_REGINAg0355521 or mRNA:PAV01_REGINAg0079091 or mRNA:PAV04_REGINAg0226231 or mRNA:PAV04_REGINAg0187261 or mRNA:PAV03_REGINAg0171221 or mRNA:PAV03_REGINAg0171231 or mRNA:PAV08_REGINAg0400391 or mRNA:PAV07_REGINAg0321431 or mRNA:PAV03_REGINAg0171231 or mRNA:PAV08_REGINAg0400391 or mRNA:PAV04_REGINAg0187261 or mRNA:PAV03_REGINAg0171221 or mRNA:PAV05_REGINAg0253481 or mRNA:000734F_QUIVER_OBJg0472511 or mRNA:PAV01_REGINAg0040341 or mRNA:PAV05_REGINAg0253491 or mRNA:PAV06_REGINAg0263851 or mRNA:PAV06_REGINAg0263871 or mRNA:PAV07_REGINAg0332471 or mRNA:PAV02_REGINAg0128991 or mRNA:PAV06_REGINAg0263851 or mRNA:PAV06_REGINAg0263871 or mRNA:PAV07_REGINAg0332471 or mRNA:PAV06_REGINAg0263891 or mRNA:PAV02_REGINAg0128991 or mRNA:PAV06_REGINAg0296221 or mRNA:PAV01_REGINAg0010571 or mRNA:PAV01_REGINAg0066231 or mRNA:PAV06_REGINAg0263871 or mRNA:PAV06_REGINAg0263851 or mRNA:PAV07_REGINAg0332471 or mRNA:PAV07_REGINAg0344631 or mRNA:PAV06_REGINAg0263891 or mRNA:PAV02_REGINAg0128991 or mRNA:PAV06_REGINAg0263871 or mRNA:PAV06_REGINAg0263851 or mRNA:PAV07_REGINAg0332471 or mRNA:PAV02_REGINAg0128991 or mRNA:PAV03_REGINAg0171231 or mRNA:PAV04_REGINAg0187261 or mRNA:PAV03_REGINAg0171221 or mRNA:PAV08_REGINAg0400391 or mRNA:PAV01_REGINAg0015321 or mRNA:PAV02_REGINAg0128991 or mRNA:PAV05_REGINAg0253481 or mRNA:000734F_QUIVER_OBJg0472511 or mRNA:PAV01_REGINAg0040341 or mRNA:PAV05_REGINAg0253491 or mRNA:PAV04_REGINAg0186651 or mRNA:PAV06_REGINAg0298551 or mRNA:PAV07_REGINAg0321431 or mRNA:PAV01_REGINAg0010571 or mRNA:PAV06_REGINAg0296221 or mRNA:PAV01_REGINAg0066231 or mRNA:PAV01_REGINAg0058271 or mRNA:PAV04_REGINAg0211091 or mRNA:PAV07_REGINAg0344631 or mRNA:PAV01_REGINAg0055221 or mRNA:PAV02_REGINAg0128991 or mRNA:PAV05_REGINAg0230111 or mRNA:PAV06_REGINAg0305611 or mRNA:PAV06_REGINAg0263891 or mRNA:PAV06_REGINAg0268221 or mRNA:PAV06_REGINAg0268281 or mRNA:PAV07_REGINAg0332471 or mRNA:PAV01_REGINAg0015321 or mRNA:PAV06_REGINAg0268251 or mRNA:PAV06_REGINAg0296221 or mRNA:PAV01_REGINAg0010571 or mRNA:PAV01_REGINAg0066231 or mRNA:PAV06_REGINAg0296221 or mRNA:PAV01_REGINAg0010571 or mRNA:PAV06_REGINAg0268221 or mRNA:PAV03_REGINAg0155471 or mRNA:PAV06_REGINAg0305611 or mRNA:PAV01_REGINAg0050701 or mRNA:PAV02_REGINAg0128991 or mRNA:PAV06_REGINAg0268281 or mRNA:PAV06_REGINAg0305541 or mRNA:PAV06_REGINAg0268251 or mRNA:PAV06_REGINAg0268241 or mRNA:PAV06_REGINAg0268191 or mRNA:PAV06_REGINAg0268261 or mRNA:PAV06_REGINAg0268271 or mRNA:PAV06_REGINAg0263891 or mRNA:PAV07_REGINAg0332471 or mRNA:PAV07_REGINAg0344631 or mRNA:PAV07_REGINAg0332471 or mRNA:PAV06_REGINAg0263881 or mRNA:PAV06_REGINAg0263871 or mRNA:PAV06_REGINAg0263851 or mRNA:PAV06_REGINAg0263891 or mRNA:PAV02_REGINAg0128991 or mRNA:PAV06_REGINAg0263901 or mRNA:PAV06_REGINAg0268221 or mRNA:PAV01_REGINAg0055221 or mRNA:PAV06_REGINAg0305611 or mRNA:PAV07_REGINAg0344631 or mRNA:PAV06_REGINAg0268281 or mRNA:PAV07_REGINAg0332471 or mRNA:PAV06_REGINAg0263851 or mRNA:PAV06_REGINAg0263871 or mRNA:PAV06_REGINAg0263881 or mRNA:PAV06_REGINAg0263891 or mRNA:PAV06_REGINAg0263901 or mRNA:PAV06_REGINAg0296221 or mRNA:PAV01_REGINAg0010571 or mRNA:PAV01_REGINAg0066231 or mRNA:PAV04_REGINAg0187261 or mRNA:PAV03_REGINAg0171221 or mRNA:PAV03_REGINAg0171231 or mRNA:PAV07_REGINAg0321431 or mRNA:PAV06_REGINAg0263881 or mRNA:PAV07_REGINAg0332471 or mRNA:PAV06_REGINAg0263871 or mRNA:PAV06_REGINAg0263851 or mRNA:PAV06_REGINAg0263891 or mRNA:PAV06_REGINAg0263901 or mRNA:PAV07_REGINAg0332471 or mRNA:PAV06_REGINAg0263871 or mRNA:PAV06_REGINAg0263881 or mRNA:PAV06_REGINAg0263851 or mRNA:PAV07_REGINAg0344631 or mRNA:000734F_QUIVER_OBJg0472511 or mRNA:PAV05_REGINAg0253481 or mRNA:PAV01_REGINAg0040341 or mRNA:PAV07_REGINAg0346091 or mRNA:PAV02_REGINAg0132651 or mRNA:PAV05_REGINAg0253481 or mRNA:000734F_QUIVER_OBJg0472511 or mRNA:PAV01_REGINAg0040341 or mRNA:PAV05_REGINAg0253491 or mRNA:PAV02_REGINAg0132651 or mRNA:PAV07_REGINAg0346091 or mRNA:PAV06_REGINAg0268221 or mRNA:PAV03_REGINAg0155471 or mRNA:PAV02_REGINAg0128991 or mRNA:PAV06_REGINAg0268281 or mRNA:PAV06_REGINAg0305611 or mRNA:PAV01_REGINAg0050701 or mRNA:PAV06_REGINAg0268251 or mRNA:PAV06_REGINAg0268191 or mRNA:PAV06_REGINAg0268241 or mRNA:PAV06_REGINAg0268261 or mRNA:PAV06_REGINAg0305541 or mRNA:PAV06_REGINAg0263891 or mRNA:PAV01_REGINAg0055221 or mRNA:PAV07_REGINAg0344631 or mRNA:PAV06_REGINAg0268221 or mRNA:PAV03_REGINAg0155471 or mRNA:PAV06_REGINAg0268281 or mRNA:PAV02_REGINAg0128991 or mRNA:PAV01_REGINAg0050701 or mRNA:PAV06_REGINAg0305611 or mRNA:PAV06_REGINAg0268191 or mRNA:PAV06_REGINAg0268241 or mRNA:PAV06_REGINAg0268251 or mRNA:PAV06_REGINAg0268261 or mRNA:PAV06_REGINAg0305541 or mRNA:PAV06_REGINAg0263891 or mRNA:PAV01_REGINAg0079091 or mRNA:PAV04_REGINAg0226231 or mRNA:PAV07_REGINAg0355521 or mRNA:PAV01_REGINAg0079091 or mRNA:PAV04_REGINAg0226231 or mRNA:PAV07_REGINAg0355521 or mRNA:PAV01_REGINAg0079091 or mRNA:PAV04_REGINAg0226231 or mRNA:PAV07_REGINAg0355521 or mRNA:PAV07_REGINAg0344631 or mRNA:PAV01_REGINAg0055221 or mRNA:PAV05_REGINAg0230111 or mRNA:PAV02_REGINAg0128991 or mRNA:PAV06_REGINAg0263891 or mRNA:PAV06_REGINAg0305611 or mRNA:PAV07_REGINAg0332471 or mRNA:PAV06_REGINAg0263871 or mRNA:PAV01_REGINAg0015321 or mRNA:PAV06_REGINAg0268221 or mRNA:PAV06_REGINAg0268241 or mRNA:PAV06_REGINAg0296221 or mRNA:PAV01_REGINAg0010571 or mRNA:PAV01_REGINAg0066231

15. cytochrome P450, putative, EC 1.14.-.-
   3,4',5-Trihydroxystilbene → 3,3',4'5-Tetrahydroxystilbene  (cytosol)
   Genes: mRNA:PAV02_REGINAg0119561 or mRNA:PAV05_REGINAg0247601 or mRNA:PAV05_REGINAg0247591 or mRNA:PAV05_REGINAg0257401 or mRNA:PAV05_REGINAg0243711 or mRNA:PAV02_REGINAg0116641 or mRNA:PAV06_REGINAg0270191 or mRNA:PAV07_REGINAg0352281 or mRNA:PAV02_REGINAg0100681 or mRNA:000147F_QUIVER_SUBSEQ_1-121747_OBJg0422061 or mRNA:PAV05_REGINAg0257401 or mRNA:PAV01_REGINAg0044371 or mRNA:PAV01_REGINAg0035701 or mRNA:PAV08_REGINAg0367661 or mRNA:PAV05_REGINAg0247601 or mRNA:SCA_240g0408871 or mRNA:PAV03_REGINAg0145811 or mRNA:PAV07_REGINAg0344751 or mRNA:PAV01_REGINAg0038121 or mRNA:PAV01_REGINAg0038061 or mRNA:PAV01_REGINAg0038121 or mRNA:PAV01_REGINAg0038061 or mRNA:PAV01_REGINAg0038121 or mRNA:PAV01_REGINAg0038061 or mRNA:PAV01_REGINAg0038121 or mRNA:PAV01_REGINAg0038121 or mRNA:PAV01_REGINAg0038121 or mRNA:PAV01_REGINAg0038061 or mRNA:PAV01_REGINAg0038121 or mRNA:PAV01_REGINAg0038061 or mRNA:PAV01_REGINAg0038121 or mRNA:PAV01_REGINAg0038061 or mRNA:PAV01_REGINAg0038121 or mRNA:PAV01_REGINAg0038061 or mRNA:PAV01_REGINAg0038121 or mRNA:PAV01_REGINAg0038061 or mRNA:PAV03_REGINAg0175151 or mRNA:PAV01_REGINAg0038121 or mRNA:PAV05_REGINAg0251741 or mRNA:PAV07_REGINAg0338941 or mRNA:PAV05_REGINAg0258891 or mRNA:PAV05_REGINAg0258681 or mRNA:PAV05_REGINAg0258881 or mRNA:PAV01_REGINAg0056951 or mRNA:PAV01_REGINAg0056931 or mRNA:PAV01_REGINAg0056881 or mRNA:PAV01_REGINAg0056941 or mRNA:PAV01_REGINAg0056801 or mRNA:PAV07_REGINAg0344951 or mRNA:PAV08_REGINAg0375741 or mRNA:PAV07_REGINAg0344751 or mRNA:PAV03_REGINAg0145811 or mRNA:PAV06_REGINAg0296981 or mRNA:PAV06_REGINAg0297111 or mRNA:PAV06_REGINAg0296881 or mRNA:PAV06_REGINAg0296981 or mRNA:PAV01_REGINAg0062261 or mRNA:PAV06_REGINAg0297111 or mRNA:PAV01_REGINAg0062241 or mRNA:PAV06_REGINAg0296881 or mRNA:PAV06_REGINAg0296981 or mRNA:PAV06_REGINAg0297111 or mRNA:PAV06_REGINAg0296881 or mRNA:PAV06_REGINAg0296981 or mRNA:PAV01_REGINAg0062111 or mRNA:PAV01_REGINAg0062261 or mRNA:PAV06_REGINAg0297111 or mRNA:PAV01_REGINAg0061951 or mRNA:PAV06_REGINAg0296881 or mRNA:PAV06_REGINAg0296981 or mRNA:PAV01_REGINAg0062261 or mRNA:PAV06_REGINAg0297111 or mRNA:PAV01_REGINAg0061951 or mRNA:PAV01_REGINAg0062081 or mRNA:PAV06_REGINAg0296881 or mRNA:PAV06_REGINAg0296981 or mRNA:PAV06_REGINAg0297111 or mRNA:PAV06_REGINAg0296881 or mRNA:PAV06_REGINAg0296981 or mRNA:PAV06_REGINAg0297111 or mRNA:PAV06_REGINAg0296981 or mRNA:PAV06_REGINAg0296881 or mRNA:PAV06_REGINAg0297111 or mRNA:PAV06_REGINAg0296981 or mRNA:PAV06_REGINAg0296881 or mRNA:PAV06_REGINAg0297111 or mRNA:PAV07_REGINAg0344951 or mRNA:PAV08_REGINAg0375741 or mRNA:000235F_QUIVER_SUBSEQ_1-227049_OBJg0429501 or mRNA:000235F_QUIVER_SUBSEQ_1-227049_OBJg0429501 or mRNA:PAV02_REGINAg0127621 or mRNA:PAV08_REGINAg0367661 or mRNA:PAV05_REGINAg0257401 or mRNA:PAV05_REGINAg0247601 or mRNA:PAV01_REGINAg0051551 or mRNA:PAV01_REGINAg0038001 or mRNA:PAV01_REGINAg0038211 or mRNA:PAV01_REGINAg0038121 or mRNA:PAV06_REGINAg0296931 or mRNA:PAV01_REGINAg0062081 or mRNA:PAV06_REGINAg0297111 or mRNA:PAV03_REGINAg0175151 or mRNA:PAV07_REGINAg0350551 or mRNA:PAV06_REGINAg0296981 or mRNA:PAV06_REGINAg0296881 or mRNA:PAV06_REGINAg0297111 or mRNA:PAV01_REGINAg0038121 or mRNA:PAV01_REGINAg0038061 or mRNA:PAV06_REGINAg0270191 or mRNA:PAV05_REGINAg0243711 or mRNA:PAV02_REGINAg0116641

Subsystem: Stilbene, coumarine and lignin biosynthesis